Other glycan degradation - Labrenzia sp. VG12
KEGG pathway labr00511
Organism: Labrenzia sp. VG12 (Prokaryotes > Bacteria > Alphaproteobacteria > Labrenzia)
Genes are placed on KEGG's reference pathway by orthology. The organism may not use every step.
Class: Metabolism > Glycan biosynthesis and metabolism

## Genes
* CHH27_04905: beta-N-acetylhexosaminidase [K12373; EC 3.2.1.52]
